Pathway: Microbial metabolism in diverse environments - Acinetobacter sp. BHS4 (part 1 of 3)
KEGG pathway acie01120
Organism: Acinetobacter sp. BHS4 (Prokaryotes > Bacteria > other Gammaproteobacteria > Acinetobacter)
The steps and any description are KEGG's general ones. This genome's genes are matched to them by orthology.
Class: Pathway map

## Benzoate degradation, benzoate => catechol / methylbenzoate => methylcatechol (module M00551, complete in this genome)
1) Benzoate <=> (1R,6S)-1,6-Dihydroxycyclohexa-2,4-diene-1-carboxylate. Benzoate + NADH + H+ + Oxygen <=> (1R,6S)-1,6-Dihydroxycyclohexa-2,4-diene-1-carboxylate + NAD+ (R05621, EC 1.14.12.10). Catalysed by benzoate/toluate 1,2-dioxygenase subunit alpha: benA (KIP84_12165); benzoate/toluate 1,2-dioxygenase subunit beta: benB (KIP84_12170); benzoate/toluate 1,2-dioxygenase reductase component: KIP84_12175.
2) (1R,6S)-1,6-Dihydroxycyclohexa-2,4-diene-1-carboxylate <=> Catechol. (1R,6S)-1,6-Dihydroxycyclohexa-2,4-diene-1-carboxylate + NAD+ <=> Catechol + NADH + CO2 + H+ (R00813, EC 1.3.1.25). Catalysed by dihydroxycyclohexadiene carboxylate dehydrogenase: KIP84_12180.
3) New starting compound: Toluate <=> cis-1,2-Dihydroxy-4-methylcyclohexa-3,5-diene-1-carboxylate. Toluate + Oxygen + NADH + H+ <=> cis-1,2-Dihydroxy-4-methylcyclohexa-3,5-diene-1-carboxylate + NAD+ (R05290, EC 1.14.12.-). Catalysed by benzoate/toluate 1,2-dioxygenase subunit alpha: benA; benzoate/toluate 1,2-dioxygenase subunit beta: benB; benzoate/toluate 1,2-dioxygenase reductase component: KIP84_12175.
4) cis-1,2-Dihydroxy-4-methylcyclohexa-3,5-diene-1-carboxylate <=> 4-Methylcatechol. cis-1,2-Dihydroxy-4-methylcyclohexa-3,5-diene-1-carboxylate + NAD+ <=> 4-Methylcatechol + CO2 + NADH + H+ (R05292, EC 1.3.1.67). Catalysed by dihydroxycyclohexadiene carboxylate dehydrogenase: KIP84_12180.
5) New starting compound: o-Toluate <=> 1,2-Dihydroxy-6-methylcyclohexa-3,5-dienecarboxylate. o-Toluate + Oxygen + NADH + H+ <=> 1,2-Dihydroxy-6-methylcyclohexa-3,5-dienecarboxylate + NAD+ (R05428, EC 1.14.12.-). Catalysed by benzoate/toluate 1,2-dioxygenase subunit alpha: benA; benzoate/toluate 1,2-dioxygenase subunit beta: benB; benzoate/toluate 1,2-dioxygenase reductase component: KIP84_12175.
6) 1,2-Dihydroxy-6-methylcyclohexa-3,5-dienecarboxylate <=> 2,3-Dihydroxytoluene. 1,2-Dihydroxy-6-methylcyclohexa-3,5-dienecarboxylate + NAD+ <=> 2,3-Dihydroxytoluene + NADH + CO2 + H+ (R05314, EC 1.3.1.68). Catalysed by dihydroxycyclohexadiene carboxylate dehydrogenase: KIP84_12180.
7) New starting compound: m-Methylbenzoate <=> 1,6-Dihydroxy-5-methylcyclohexa-2,4-dienecarboxylate. m-Methylbenzoate + NADH + Oxygen + H+ <=> 1,6-Dihydroxy-5-methylcyclohexa-2,4-dienecarboxylate + NAD+ (R05665, EC 1.14.12.-). Catalysed by benzoate/toluate 1,2-dioxygenase subunit alpha: benA; benzoate/toluate 1,2-dioxygenase subunit beta: benB; benzoate/toluate 1,2-dioxygenase reductase component: KIP84_12175.
8) 1,6-Dihydroxy-5-methylcyclohexa-2,4-dienecarboxylate <=> 2,3-Dihydroxytoluene. 1,6-Dihydroxy-5-methylcyclohexa-2,4-dienecarboxylate + NAD+ <=> 2,3-Dihydroxytoluene + CO2 + NADH + H+ (R05309, EC 1.3.1.-). Catalysed by dihydroxycyclohexadiene carboxylate dehydrogenase: KIP84_12180.

## Methylcitrate cycle (module M00982, complete in this genome)
1) Oxaloacetate + Propanoyl-CoA <=> 2-Methylcitrate. 2-Methylcitrate + CoA <=> Propanoyl-CoA + Oxaloacetate + H2O (R00931, EC 2.3.3.5). Catalysed by 2-methylcitrate synthase: prpC (KIP84_18170).
2) 2-Methylcitrate <=> 2-Methyl-trans-aconitate. 2-Methylcitrate <=> 2-Methyl-trans-aconitate + H2O (R11263, EC 4.2.1.117). Catalysed by 2-methylcitrate dehydratase (2-methyl-trans-aconitate forming): acnD (KIP84_18165).
3) 2-Methyl-trans-aconitate <=> (Z)-But-2-ene-1,2,3-tricarboxylate (R11264, EC 5.3.3.-). Catalysed by 2-methylaconitate isomerase: prpF (KIP84_03730).
4) (Z)-But-2-ene-1,2,3-tricarboxylate <=> (2S,3R)-3-Hydroxybutane-1,2,3-tricarboxylate. (2S,3R)-3-Hydroxybutane-1,2,3-tricarboxylate <=> (Z)-But-2-ene-1,2,3-tricarboxylate + H2O (R04425, EC 4.2.1.99). Catalysed by aconitate hydratase 2 / 2-methylisocitrate dehydratase: KIP84_06670; aconitate hydratase A / 2-methylisocitrate dehydratase: acnA (KIP84_15815).
5) (2S,3R)-3-Hydroxybutane-1,2,3-tricarboxylate <=> Succinate. (2S,3R)-3-Hydroxybutane-1,2,3-tricarboxylate <=> Pyruvate + Succinate (R00409, EC 4.1.3.30). Catalysed by isocitrate/methylisocitrate lyase: KIP84_13450; methylisocitrate lyase: prpB (KIP84_18175).
6) Succinate <=> Fumarate. Quinone + Succinate <=> Hydroquinone + Fumarate (R02164, EC 1.3.5.1). Catalysed by succinate dehydrogenase flavoprotein subunit: KIP84_04005; succinate dehydrogenase iron-sulfur subunit: KIP84_04010; succinate dehydrogenase cytochrome b subunit: sdhC (KIP84_03995); succinate dehydrogenase membrane anchor subunit: sdhD (KIP84_04000).
7) Fumarate <=> (S)-Malate. (S)-Malate <=> Fumarate + H2O (R01082, EC 4.2.1.2). Catalysed by fumarate hydratase, class I: KIP84_16160; fumarate hydratase, class II: fumC (KIP84_07405).
8) (S)-Malate <=> Oxaloacetate. (S)-Malate + NAD+ <=> Oxaloacetate + NADH + H+ (R00342, EC 1.1.1.37). Catalysed by malate dehydrogenase: KIP84_02495. Alternatively: (S)-Malate + Quinone <=> Oxaloacetate + Hydroquinone (R00361, EC 1.1.5.4). Catalysed by malate dehydrogenase (quinone): mqo (KIP84_13890).

## Pentose phosphate pathway, non-oxidative phase, fructose-6P => ribose-5P (module M00007, complete in this genome)
1) D-Fructose 6-phosphate + D-Glyceraldehyde 3-phosphate <=> D-Erythrose 4-phosphate + D-Xylulose 5-phosphate (R01067, EC 2.2.1.1). Catalysed by transketolase: tkt (KIP84_09850), KIP84_13665, KIP84_13670.
2) D-Erythrose 4-phosphate + D-Fructose 6-phosphate <=> Sedoheptulose 7-phosphate + D-Glyceraldehyde 3-phosphate. Sedoheptulose 7-phosphate + D-Glyceraldehyde 3-phosphate <=> D-Erythrose 4-phosphate + D-Fructose 6-phosphate (R08575, EC 2.2.1.2). Catalysed by transaldolase: tal (KIP84_07050).
3) Sedoheptulose 7-phosphate + D-Glyceraldehyde 3-phosphate <=> D-Ribose 5-phosphate + D-Xylulose 5-phosphate (R01641, EC 2.2.1.1). Catalysed by transketolase: tkt, KIP84_13665, KIP84_13670.
4) D-Xylulose 5-phosphate <=> D-Ribulose 5-phosphate. D-Ribulose 5-phosphate <=> D-Xylulose 5-phosphate (R01529, EC 5.1.3.1). Catalysed by ribulose-phosphate 3-epimerase: rpe (KIP84_15070).
5) D-Ribulose 5-phosphate <=> D-Ribose 5-phosphate. D-Ribose 5-phosphate <=> D-Ribulose 5-phosphate (R01056, EC 5.3.1.6). Catalysed by ribose 5-phosphate isomerase A: rpiA (KIP84_07815).

## Catechol ortho-cleavage, catechol => 3-oxoadipate (module M00568, complete in this genome)
1) Catechol <=> cis,cis-Muconate. Catechol + Oxygen <=> cis,cis-Muconate (R00817, EC 1.13.11.1). Catalysed by catechol 1,2-dioxygenase: catA (KIP84_08155).
2) cis,cis-Muconate <=> (S)-5-Oxo-2,5-dihydrofuran-2-acetate (R06989, EC 5.5.1.1). Catalysed by muconate cycloisomerase: KIP84_08165.
3) (S)-5-Oxo-2,5-dihydrofuran-2-acetate <=> 2-Oxo-2,3-dihydrofuran-5-acetate (R06990, EC 5.3.3.4). Catalysed by muconolactone D-isomerase: catC (KIP84_08160).
4) 2-Oxo-2,3-dihydrofuran-5-acetate <=> 3-Oxoadipate. 2-Oxo-2,3-dihydrofuran-5-acetate + H2O <=> 3-Oxoadipate (R02991, EC 3.1.1.24). Catalysed by 3-oxoadipate enol-lactonase: pcaD (KIP84_07960), pcaD (KIP84_08135).

## Benzene degradation, benzene => catechol (module M00548, complete in this genome)
1) Benzene <=> Phenol. Benzene + Oxygen + NADH + H+ <=> Phenol + NAD+ + H2O (R10042, EC 1.14.13.244). Catalysed by phenol/toluene 2-monooxygenase (NADH) P3/A3: KIP84_12135; phenol/toluene 2-monooxygenase (NADH) P1/A1: KIP84_12125; phenol/toluene 2-monooxygenase (NADH) P2/A2: KIP84_12130; phenol/toluene 2-monooxygenase (NADH) P4/A4: KIP84_12140; phenol/toluene 2-monooxygenase (NADH) P5/A5: KIP84_12145; phenol/toluene 2-monooxygenase (NADH) P0/A0: KIP84_12120.
2) Phenol <=> Catechol. Phenol + Oxygen + NADH + H+ <=> Catechol + NAD+ + H2O (R10043, EC 1.14.13.244). Catalysed by phenol/toluene 2-monooxygenase (NADH) P3/A3: KIP84_12135; phenol/toluene 2-monooxygenase (NADH) P1/A1: KIP84_12125; phenol/toluene 2-monooxygenase (NADH) P2/A2: KIP84_12130; phenol/toluene 2-monooxygenase (NADH) P4/A4: KIP84_12140; phenol/toluene 2-monooxygenase (NADH) P5/A5: KIP84_12145; phenol/toluene 2-monooxygenase (NADH) P0/A0: KIP84_12120.

## Anthranilate degradation, anthranilate => catechol (module M00637, complete in this genome)
1) Anthranilate <=> Catechol. Anthranilate + Oxygen + NADH + H+ <=> Catechol + Ammonia + CO2 + NAD+ (R00823, EC 1.14.12.1). Catalysed by anthranilate 1,2-dioxygenase (deaminating, decarboxylating) large subunit: antA (KIP84_08850); anthranilate 1,2-dioxygenase (deaminating, decarboxylating) small subunit: antB (KIP84_08855); anthranilate 1,2-dioxygenase reductase component: antC (KIP84_08860). Alternatively: Anthranilate + Oxygen + NADPH + H+ <=> Catechol + Ammonia + CO2 + NADP+ (R00825, EC 1.14.12.1). Catalysed by anthranilate 1,2-dioxygenase (deaminating, decarboxylating) large subunit: antA; anthranilate 1,2-dioxygenase (deaminating, decarboxylating) small subunit: antB; anthranilate 1,2-dioxygenase reductase component: antC.

## Phosphate acetyltransferase-acetate kinase pathway, acetyl-CoA => acetate (module M00579, complete in this genome)
1) Acetyl-CoA <=> Acetyl phosphate. Acetyl-CoA + Orthophosphate <=> CoA + Acetyl phosphate (R00230, EC 2.3.1.8). Catalysed by phosphate acetyltransferase: pta (KIP84_16155).
2) Acetyl phosphate <=> Acetate. ATP + Acetate <=> ADP + Acetyl phosphate (R00315, EC 2.7.2.1). Catalysed by acetate kinase: KIP84_16150.

## Reductive pentose phosphate cycle (Calvin cycle) (module M00165, partly present)
1) CO2 + D-Ribulose 1,5-bisphosphate <=> 3-Phospho-D-glycerate. Reaction R00024. No gene is listed for this step.
2) 3-Phospho-D-glycerate <=> 3-Phospho-D-glyceroyl phosphate. ATP + 3-Phospho-D-glycerate <=> ADP + 3-Phospho-D-glyceroyl phosphate (R01512, EC 2.7.2.3). Catalysed by phosphoglycerate kinase: KIP84_09730.
3) 3-Phospho-D-glyceroyl phosphate <=> D-Glyceraldehyde 3-phosphate. D-Glyceraldehyde 3-phosphate + Orthophosphate + NAD+ <=> 3-Phospho-D-glyceroyl phosphate + NADH + H+ (R01061, EC 1.2.1.12). Catalysed by glyceraldehyde 3-phosphate dehydrogenase (phosphorylating): KIP84_04905, KIP84_12365.
4) D-Glyceraldehyde 3-phosphate <=> Glycerone phosphate (R01015, EC 5.3.1.1). Catalysed by triosephosphate isomerase (TIM): tpiA (KIP84_16930).
5) D-Glyceraldehyde 3-phosphate + Glycerone phosphate <=> D-Fructose 1,6-bisphosphate. D-Fructose 1,6-bisphosphate <=> Glycerone phosphate + D-Glyceraldehyde 3-phosphate (R01068, EC 4.1.2.13). Catalysed by fructose-bisphosphate aldolase, class II: fba (KIP84_09720).
6) D-Fructose 1,6-bisphosphate <=> D-Fructose 6-phosphate. D-Fructose 1,6-bisphosphate + H2O <=> D-Fructose 6-phosphate + Orthophosphate (R00762, EC 3.1.3.11). Catalysed by fructose-1,6-bisphosphatase I: KIP84_04600.
7) D-Fructose 6-phosphate + D-Glyceraldehyde 3-phosphate <=> D-Erythrose 4-phosphate + D-Xylulose 5-phosphate. Reaction R01067 (tkt, KIP84_13665, KIP84_13670), as in step 1 of module M00007.
8) D-Erythrose 4-phosphate + Glycerone phosphate <=> Sedoheptulose 1,7-bisphosphate. Sedoheptulose 1,7-bisphosphate <=> Glycerone phosphate + D-Erythrose 4-phosphate (R01829, EC 4.1.2.13). Catalysed by fructose-bisphosphate aldolase, class II: fba.
9) From the product of step 7: D-Erythrose 4-phosphate + D-Fructose 6-phosphate <=> Sedoheptulose 7-phosphate + D-Glyceraldehyde 3-phosphate. Reaction R08575 (tal), as in step 2 of module M00007.
10) From the product of step 8: Sedoheptulose 1,7-bisphosphate <=> Sedoheptulose 7-phosphate. Reaction R01845. No gene is listed for this step.
11) Sedoheptulose 7-phosphate + D-Glyceraldehyde 3-phosphate <=> D-Ribose 5-phosphate + D-Xylulose 5-phosphate. Reaction R01641 (tkt, KIP84_13665, KIP84_13670), as in step 3 of module M00007.
12) D-Ribose 5-phosphate <=> D-Ribulose 5-phosphate. Reaction R01056 (rpiA), as in step 5 of module M00007.
13) From the product of step 11: D-Xylulose 5-phosphate <=> D-Ribulose 5-phosphate. Reaction R01529 (rpe), as in step 4 of module M00007.
14) D-Ribulose 5-phosphate <=> D-Ribulose 1,5-bisphosphate. Reaction R01523. No gene is listed for this step.

## Reductive citrate cycle (Arnon-Buchanan cycle) (module M00173, partly present)
1) Acetyl-CoA <=> Pyruvate. Reaction R01196 or R10866. No gene is listed for this step.
2) Pyruvate <=> Phosphoenolpyruvate. ATP + Pyruvate + H2O <=> AMP + Phosphoenolpyruvate + Orthophosphate (R00199, EC 2.7.9.2). Catalysed by pyruvate, water dikinase: ppsA (KIP84_06485).
3) Phosphoenolpyruvate <=> Oxaloacetate. Orthophosphate + Oxaloacetate <=> H2O + Phosphoenolpyruvate + CO2 (R00345, EC 4.1.1.31). Catalysed by phosphoenolpyruvate carboxylase: ppc (KIP84_00155).
4) Oxaloacetate <=> (S)-Malate. Reaction R00342 (KIP84_02495), as in step 8 of module M00982.
5) (S)-Malate <=> Fumarate. Reaction R01082 (KIP84_16160, fumC), as in step 7 of module M00982.
6) Fumarate <=> Succinate. Reaction R02164 (KIP84_04005, KIP84_04010, sdhC, sdhD), as in step 6 of module M00982.
7) Succinate <=> Succinyl-CoA. ATP + Succinate + CoA <=> ADP + Orthophosphate + Succinyl-CoA (R00405, EC 6.2.1.5). Catalysed by succinyl-CoA synthetase alpha subunit: sucD (KIP84_04045); succinyl-CoA synthetase beta subunit: sucC (KIP84_04040).
8) Succinyl-CoA <=> 2-Oxoglutarate. Reaction R01197. No gene is listed for this step.
9) 2-Oxoglutarate <=> Isocitrate. Isocitrate + NADP+ <=> 2-Oxoglutarate + CO2 + NADPH + H+ (R00267, EC 1.1.1.42). Catalysed by isocitrate dehydrogenase: KIP84_05010, icd (KIP84_05020).
10) Isocitrate <=> cis-Aconitate. Isocitrate <=> cis-Aconitate + H2O (R01900, EC 4.2.1.3). Catalysed by aconitate hydratase 2 / 2-methylisocitrate dehydratase: KIP84_06670; aconitate hydratase A / 2-methylisocitrate dehydratase: acnA.
11) cis-Aconitate <=> Citrate. Citrate <=> cis-Aconitate + H2O (R01325, EC 4.2.1.3). Catalysed by aconitate hydratase 2 / 2-methylisocitrate dehydratase: KIP84_06670; aconitate hydratase A / 2-methylisocitrate dehydratase: acnA.
12) Citrate <=> (3S)-Citryl-CoA. Reaction R01322. No gene is listed for this step.
13) (3S)-Citryl-CoA <=> Oxaloacetate + Acetyl-CoA. Reaction R00354. No gene is listed for this step.

## Catechol meta-cleavage, catechol => acetyl-CoA / 4-methylcatechol => propanoyl-CoA (module M00569, partly present)
1) Catechol <=> 2-Hydroxymuconate semialdehyde. Reaction R00816. No gene is listed for this step.
2) 2-Hydroxymuconate semialdehyde <=> 2-Hydroxymuconate. Reaction R02762. No gene is listed for this step.
3) 2-Hydroxymuconate <=> gamma-Oxalocrotonate (R03966, EC 5.3.2.6). Catalysed by 4-oxalocrotonate tautomerase: KIP84_07140.
4) gamma-Oxalocrotonate <=> 2-Hydroxy-2,4-pentadienoate. Reaction R02602. No gene is listed for this step.
* Alternative to steps 2-4: 2-Hydroxymuconate semialdehyde <=> 2-Hydroxy-2,4-pentadienoate. 2-Hydroxy-2,4-pentadienoate + Formate <=> 2-Hydroxymuconate semialdehyde + H2O (R02604, EC 3.7.1.9). Catalysed by 2-hydroxymuconate-semialdehyde hydrolase: KIP84_08200.
5) 2-Hydroxy-2,4-pentadienoate <=> 4-Hydroxy-2-oxopentanoate. 2-Hydroxy-2,4-pentadienoate + H2O <=> 4-Hydroxy-2-oxopentanoate (R02601, EC 4.2.1.80). Catalysed by 2-keto-4-pentenoate hydratase: KIP84_08180.
6) 4-Hydroxy-2-oxopentanoate <=> Pyruvate + Acetaldehyde. Acetaldehyde + Pyruvate <=> 4-Hydroxy-2-oxopentanoate (R00750, EC 4.1.3.39). Catalysed by 4-hydroxy-2-oxovalerate/4-hydroxy-2-oxohexanoate aldolase: dmpG (KIP84_08190).
7) Acetaldehyde <=> Acetyl-CoA. Acetaldehyde + CoA + NAD+ <=> Acetyl-CoA + NADH + H+ (R00228, EC 1.2.1.10). Catalysed by acetaldehyde/propanal dehydrogenase: KIP84_08185.
8) New starting compound: 4-Methylcatechol <=> 2-Hydroxy-5-methyl-cis,cis-muconic semialdehyde. Reaction R05295. No gene is listed for this step.
9) 2-Hydroxy-5-methyl-cis,cis-muconic semialdehyde <=> 2-Hydroxy-5-methyl-cis,cis-muconate. Reaction R05353. No gene is listed for this step.
10) 2-Hydroxy-5-methyl-cis,cis-muconate <=> 2-Oxo-5-methyl-cis-muconate (R05389, EC 5.3.2.6). Catalysed by 4-oxalocrotonate tautomerase: KIP84_07140.
11) 2-Oxo-5-methyl-cis-muconate <=> 2-Hydroxy-cis-hex-2,4-dienoate. Reaction R05374. No gene is listed for this step.
* Alternative to steps 9-11: 2-Hydroxy-5-methyl-cis,cis-muconic semialdehyde <=> 2-Hydroxy-cis-hex-2,4-dienoate. 2-Hydroxy-5-methyl-cis,cis-muconic semialdehyde + H2O <=> Formate + 2-Hydroxy-cis-hex-2,4-dienoate (R05865, EC 3.7.1.9). Catalysed by 2-hydroxymuconate-semialdehyde hydrolase: KIP84_08200.
12) 2-Hydroxy-cis-hex-2,4-dienoate <=> 4-Hydroxy-2-oxohexanoic acid. Reaction R05864. No gene is listed for this step.
13) 4-Hydroxy-2-oxohexanoic acid <=> Pyruvate + Propanal. Propanal + Pyruvate <=> 4-Hydroxy-2-oxohexanoic acid (R05298, EC 4.1.3.43). Catalysed by 4-hydroxy-2-oxovalerate/4-hydroxy-2-oxohexanoate aldolase: dmpG.
14) Propanal <=> Propanoyl-CoA. Propanal + NAD+ + CoA <=> Propanoyl-CoA + NADH + H+ (R09097, EC 1.2.1.87). Catalysed by acetaldehyde/propanal dehydrogenase: KIP84_08185.

## Phenylacetate degradation, phenylaxetate => acetyl-CoA/succinyl-CoA (module M00878, partly present)
1) Phenylacetic acid <=> Phenylacetyl-CoA. ATP + Phenylacetic acid + CoA <=> AMP + Diphosphate + Phenylacetyl-CoA (R02539, EC 6.2.1.30). Catalysed by phenylacetate-CoA ligase: paaF (KIP84_10895).
2) Phenylacetyl-CoA <=> 2-(1,2-Epoxy-1,2-dihydrophenyl)acetyl-CoA. Phenylacetyl-CoA + Oxygen + NADPH + H+ <=> 2-(1,2-Epoxy-1,2-dihydrophenyl)acetyl-CoA + H2O + NADP+ (R09838, EC 1.14.13.149). Catalysed by ring-1,2-phenylacetyl-CoA epoxidase subunit PaaA: paaA (KIP84_10940); ring-1,2-phenylacetyl-CoA epoxidase subunit PaaB: paaB (KIP84_10935); ring-1,2-phenylacetyl-CoA epoxidase subunit PaaC: paaC (KIP84_10930); ring-1,2-phenylacetyl-CoA epoxidase subunit PaaD: paaJ (KIP84_10925); ring-1,2-phenylacetyl-CoA epoxidase subunit PaaE: paaK (KIP84_10920).
3) 2-(1,2-Epoxy-1,2-dihydrophenyl)acetyl-CoA <=> 2-Oxepin-2(3H)-ylideneacetyl-CoA (R09837, EC 5.3.3.18). Catalysed by 2-(1,2-epoxy-1,2-dihydrophenyl)acetyl-CoA isomerase: paaG (KIP84_10910).
4) 2-Oxepin-2(3H)-ylideneacetyl-CoA <=> 3-Oxo-5,6-dehydrosuberyl-CoA semialdehyde. 2-Oxepin-2(3H)-ylideneacetyl-CoA + H2O <=> 3-Oxo-5,6-dehydrosuberyl-CoA semialdehyde (R09836, EC 3.3.2.12). Catalysed by oxepin-CoA hydrolase / 3-oxo-5,6-dehydrosuberyl-CoA semialdehyde dehydrogenase: paaZ (KIP84_10945).
5) 3-Oxo-5,6-dehydrosuberyl-CoA semialdehyde <=> 3-Oxo-5,6-dehydrosuberyl-CoA. 3-Oxo-5,6-dehydrosuberyl-CoA semialdehyde + NADP+ + H2O <=> 3-Oxo-5,6-dehydrosuberyl-CoA + NADPH + H+ (R09820, EC 1.2.1.91). Catalysed by oxepin-CoA hydrolase / 3-oxo-5,6-dehydrosuberyl-CoA semialdehyde dehydrogenase: paaZ.
6) 3-Oxo-5,6-dehydrosuberyl-CoA <=> 5-Carboxy-2-pentenoyl-CoA. 3-Oxo-5,6-dehydrosuberyl-CoA + CoA <=> 5-Carboxy-2-pentenoyl-CoA + Acetyl-CoA (R09839, EC 2.3.1.223). Catalysed by 2-(1,2-epoxy-1,2-dihydrophenyl)acetyl-CoA isomerase: paaG.
7) 5-Carboxy-2-pentenoyl-CoA <=> (3S)-3-Hydroxyadipyl-CoA. 5-Carboxy-2-pentenoyl-CoA + H2O <=> (3S)-3-Hydroxyadipyl-CoA (R06942, EC 4.2.1.17). Catalysed by enoyl-CoA hydratase: KIP84_10705, KIP84_10915, KIP84_17995; 3-hydroxyacyl-CoA dehydrogenase / enoyl-CoA hydratase / 3-hydroxybutyryl-CoA epimerase: KIP84_03155; 3-hydroxyacyl-CoA dehydrogenase / enoyl-CoA hydratase / 3-hydroxybutyryl-CoA epimerase / enoyl-CoA isomerase: fadB (KIP84_17065).
8) (3S)-3-Hydroxyadipyl-CoA <=> 3-Oxoadipyl-CoA. (3S)-3-Hydroxyadipyl-CoA + NAD+ <=> 3-Oxoadipyl-CoA + NADH + H+ (R06941, EC 1.1.1.157, 1.1.1.35). Catalysed by 3-hydroxybutyryl-CoA dehydrogenase: KIP84_10715, KIP84_10905; 3-hydroxyacyl-CoA dehydrogenase / enoyl-CoA hydratase / 3-hydroxybutyryl-CoA epimerase: KIP84_03155; 3-hydroxyacyl-CoA dehydrogenase / enoyl-CoA hydratase / 3-hydroxybutyryl-CoA epimerase / enoyl-CoA isomerase: fadB.
9) 3-Oxoadipyl-CoA <=> Succinyl-CoA. Succinyl-CoA + Acetyl-CoA <=> CoA + 3-Oxoadipyl-CoA (R00829, EC 2.3.1.16, 2.3.1.174). Catalysed by acetyl-CoA acyltransferase: fadA (KIP84_17070); 3-oxoadipyl-CoA thiolase: pcaF (KIP84_07950), pcaF (KIP84_08140), pcaF (KIP84_10900).

## Pentose phosphate pathway (Pentose phosphate cycle) (module M00004, partly present)
1) beta-D-Glucose 6-phosphate <=> D-Glucono-1,5-lactone 6-phosphate. Reaction R02736 or R10907. No gene is listed for this step.
2) D-Glucono-1,5-lactone 6-phosphate <=> 6-Phospho-D-gluconate. D-Glucono-1,5-lactone 6-phosphate + H2O <=> 6-Phospho-D-gluconate (R02035, EC 3.1.1.31). Catalysed by 6-phosphogluconolactonase: KIP84_06660.
3) 6-Phospho-D-gluconate <=> D-Ribulose 5-phosphate. Reaction R01528 or R10221. No gene is listed for this step.
4) D-Ribulose 5-phosphate <=> D-Xylulose 5-phosphate. Reaction R01529 (rpe), as in step 4 of module M00007.
5) From the product of step 3: D-Ribulose 5-phosphate <=> D-Ribose 5-phosphate. Reaction R01056 (rpiA), as in step 5 of module M00007.
6) D-Ribose 5-phosphate + D-Xylulose 5-phosphate <=> Sedoheptulose 7-phosphate + D-Glyceraldehyde 3-phosphate. Reaction R01641 (tkt, KIP84_13665, KIP84_13670), as in step 3 of module M00007.
7) Sedoheptulose 7-phosphate + D-Glyceraldehyde 3-phosphate <=> D-Erythrose 4-phosphate + D-Fructose 6-phosphate. Reaction R08575 (tal), as in step 2 of module M00007.
8) D-Erythrose 4-phosphate + D-Xylulose 5-phosphate <=> D-Fructose 6-phosphate + D-Glyceraldehyde 3-phosphate. Reaction R01067 (tkt, KIP84_13665, KIP84_13670), as in step 1 of module M00007.
9) D-Fructose 6-phosphate <=> alpha-D-Glucose 6-phosphate. alpha-D-Glucose 6-phosphate <=> D-Fructose 6-phosphate (R13199, EC 5.3.1.9). Catalysed by glucose-6-phosphate isomerase: pgi (KIP84_18225).
10) alpha-D-Glucose 6-phosphate <=> beta-D-Glucose 6-phosphate (R02739, EC 5.3.1.9). Catalysed by glucose-6-phosphate isomerase: pgi.

## Trans-cinnamate degradation, trans-cinnamate => acetyl-CoA (module M00545, partly present)
1) trans-Cinnamate <=> cis-3-(3-Carboxyethenyl)-3,5-cyclohexadiene-1,2-diol. trans-Cinnamate + Oxygen + NADH + H+ <=> cis-3-(3-Carboxyethenyl)-3,5-cyclohexadiene-1,2-diol + NAD+ (R06783, EC 1.14.12.19). Catalysed by 3-phenylpropionate/trans-cinnamate dioxygenase ferredoxin reductase component: KIP84_08235, KIP84_13765; 3-phenylpropionate/trans-cinnamate dioxygenase subunit alpha: KIP84_08210; 3-phenylpropionate/trans-cinnamate dioxygenase subunit beta: KIP84_08215; 3-phenylpropionate/trans-cinnamate dioxygenase ferredoxin component: KIP84_08220.
2) cis-3-(3-Carboxyethenyl)-3,5-cyclohexadiene-1,2-diol <=> trans-2,3-Dihydroxycinnamate. cis-3-(3-Carboxyethenyl)-3,5-cyclohexadiene-1,2-diol + NAD+ <=> trans-2,3-Dihydroxycinnamate + NADH + H+ (R06785, EC 1.3.1.87). Catalysed by 2,3-dihydroxy-2,3-dihydrophenylpropionate dehydrogenase: hcaB (KIP84_08225).
3) From the substrate of step 1: trans-Cinnamate => trans-3-Hydroxycinnamate. Reaction R06781. No gene is listed for this step.
4) trans-3-Hydroxycinnamate <=> trans-2,3-Dihydroxycinnamate. trans-3-Hydroxycinnamate + Oxygen + NADH + H+ <=> trans-2,3-Dihydroxycinnamate + H2O + NAD+ (R06787, EC 1.14.13.127). Catalysed by 3-(3-hydroxy-phenyl)propionate hydroxylase: KIP84_08255.
5) trans-2,3-Dihydroxycinnamate <=> 2-Hydroxy-6-ketononatrienedioate. trans-2,3-Dihydroxycinnamate + Oxygen <=> 2-Hydroxy-6-ketononatrienedioate (R06788, EC 1.13.11.16). Catalysed by 2,3-dihydroxyphenylpropionate 1,2-dioxygenase: KIP84_08230.
6) 2-Hydroxy-6-ketononatrienedioate <=> 2-Hydroxy-2,4-pentadienoate. Reaction R06789. No gene is listed for this step.
7) 2-Hydroxy-2,4-pentadienoate <=> 4-Hydroxy-2-oxopentanoate. Reaction R02601 (KIP84_08180), as in step 5 of module M00569.
8) 4-Hydroxy-2-oxopentanoate <=> Acetaldehyde. Reaction R00750 (dmpG), as in step 6 of module M00569.
9) Acetaldehyde <=> Acetyl-CoA. Reaction R00228 (KIP84_08185), as in step 7 of module M00569.

## Ectoine biosynthesis, aspartate => ectoine (module M00033, partly present)
1) L-Aspartate <=> 4-Phospho-L-aspartate. ATP + L-Aspartate <=> ADP + 4-Phospho-L-aspartate (R00480, EC 2.7.2.4). Catalysed by aspartate kinase: KIP84_12725.
2) 4-Phospho-L-aspartate <=> L-Aspartate 4-semialdehyde. L-Aspartate 4-semialdehyde + Orthophosphate + NADP+ <=> 4-Phospho-L-aspartate + NADPH + H+ (R02291, EC 1.2.1.11). Catalysed by aspartate-semialdehyde dehydrogenase: asd (KIP84_16430).
3) L-Aspartate 4-semialdehyde <=> L-2,4-Diaminobutanoate. L-Glutamate + L-Aspartate 4-semialdehyde <=> 2-Oxoglutarate + L-2,4-Diaminobutanoate (R06977, EC 2.6.1.76). Catalysed by diaminobutyrate-2-oxoglutarate transaminase: KIP84_05125.
4) L-2,4-Diaminobutanoate <=> N(gamma)-Acetyldiaminobutyrate. Reaction R06978. No gene is listed for this step.
5) N(gamma)-Acetyldiaminobutyrate <=> Ectoine. Reaction R06979. No gene is listed for this step.

## Entner-Doudoroff pathway, glucose-6P => glyceraldehyde-3P + pyruvate (module M00008, partly present)
1) beta-D-Glucose 6-phosphate <=> D-Glucono-1,5-lactone 6-phosphate. Reaction R02736. No gene is listed for this step.
2) D-Glucono-1,5-lactone 6-phosphate <=> 6-Phospho-D-gluconate. Reaction R02035 (KIP84_06660), as in step 2 of module M00004.
3) 6-Phospho-D-gluconate <=> 2-Dehydro-3-deoxy-6-phospho-D-gluconate. 6-Phospho-D-gluconate <=> 2-Dehydro-3-deoxy-6-phospho-D-gluconate + H2O (R02036, EC 4.2.1.12). Catalysed by phosphogluconate dehydratase: edd (KIP84_16140).
